AGORA2 Enterococcus faecalis Merz151: Urea cycle
Organism: Enterococcus faecalis Merz151
4 reactions and 2 genes.

1. L-Glutamate 5-Semialdehyde Dehydratase (Spontaneous)
   L-Glutamate 5-semialdehyde => 1-Pyrroline-5-carboxylate + Water + proton  (cytosol)

2. ornithine carbamoyltransferase, EC 2.1.3.3
   Carbamoyl phosphate + Ornithine <=> L-citrulline + proton + hydrogenphosphate  (cytosol)
   Genes: 1169304.3.141_21.peg or 1169304.3.2251_21.peg

3. Ornithine Decarboxylase, EC 4.1.1.17
   proton + Ornithine => Carbon dioxide + Putrescine  (cytosol)

4. Spermidine Synthase, EC 2.5.1.16
   S-Adenosylmethioninamine + Putrescine => 5-Methylthioadenosine + proton + Spermidine  (cytosol)

Genes: 1169304.3.141_21.peg, 1169304.3.2251_21.peg